One subsystem of Nostoc_sp__PCC_7107_net_KBase_model (jackmeersman/ComputationalBiologyResearch), a genome-scale metabolic model of Nostoc sp. PCC 7107: 4 reactions and 2 genes.
The model file names no subsystems; reactions are grouped by the subsystem or pathway that their identifiers have in BiGG, VMH, KEGG or MetaCyc, so a group may be only a fragment of its pathway.

1. 1D myo Inositol 1 phosphate phosphohydrolase, EC 3.1.3.25
   H2O + Inositol 1-phosphate → Phosphate + L-Inositol  (cytosol_0)
   Genes: kb|g.26316.CDS.5627

2. 1-phosphatidyl-1D-myo-inositol-3,4-bisphosphate 4-phosphohydrolase, EC 3.1.3.66
   H2O + 1-Phosphatidyl-1D-myo-inositol 3,4-bisphosphate ⇌ Phosphate + H+ + 1-Phosphatidyl-1D-myo-inositol 3-phosphate  (cytosol_0)
   Genes: kb|g.26316.CDS.927

3. D-myo-Inositol-3,4-bisphosphate 4-phosphohydrolase, EC 3.1.3.66
   H2O + Inositol 3,4-bisphosphate ⇌ Phosphate + 2 H+ + Inositol 3-phosphate  (cytosol_0)
   Genes: kb|g.26316.CDS.927

4. 1D myo Inositol 4 phosphate phosphohydrolase, EC 3.1.3.25
   H2O + Inositol 4-phosphate → Phosphate + L-Inositol  (cytosol_0)
   Genes: kb|g.26316.CDS.5627

Genes: kb|g.26316.CDS.5627, kb|g.26316.CDS.927

Subsystem: Inositol phosphate metabolism